One subsystem of GEM-MIT1002_Prokka_SEED_model (C-CoMP-STC/GEM-mit1002), a genome-scale metabolic model of Alteromonas macleodii: 3 reactions and 2 genes.
The model file names no subsystems; reactions are grouped by the subsystem or pathway that their identifiers have in BiGG, VMH, KEGG or MetaCyc, so a group may be only a fragment of its pathway.

- Pyruvate + Propanal <-> 4-Hydroxy-2-oxohexanoate in the cytosol_0. 4-hydroxy-2-oxopentanoate aldolase(p-xylene) (EC 4.1.3.-, 4.1.3.39, 4.1.3.43), encoded by MIT1002_02099.
- O2 + 4-Methylcatechol -> H+ + 2-Hydroxy-5-methyl-cis,cis-muconic semialdehyde in the cytosol_0. 4-Methylcatechol:oxygen 2,3-oxidoreductase(decyclizing) (EC 1.13.11.2), encoded by MIT1002_02094.
- O2 + 3-Methylcatechol -> H+ + 2-Hydroxy-6-oxo-hept-2,4-dienoate in the cytosol_0. 3-Methylcatechol:oxygen 2,3-oxidoreductase(decyclizing) (EC 1.13.11.2), encoded by MIT1002_02094.

Genes: MIT1002_02099, MIT1002_02094

Subsystem: Xylene degradation